Ether lipid metabolism in Homo sapiens
Subsystem of ecModel (SysBioChalmers/EnzymeConstrained_humanModels), a genome-scale metabolic model of Homo sapiens. It holds 53 reactions and 26 genes.

1. (arm)
   2 H+ + 2 NADPH + palmitoyl-CoA → pmet_HMR_0703  (peroxisome)
   Genes: FAR2 or FAR1

2. (No1)
   pmet_HMR_0703 [peroxisome] + 1.292e-06 prot_Q96K12 [extracellular] → CoA [peroxisome] + hexadecanol [peroxisome] + 2 NADP+ [peroxisome]
   Genes: FAR2

3. (No2)
   pmet_HMR_0703 [peroxisome] + 1.292e-06 prot_Q8WVX9 [extracellular] → CoA [peroxisome] + hexadecanol [peroxisome] + 2 NADP+ [peroxisome]
   Genes: FAR1

4. (arm)
   2-acyl-1-alkyl-sn-glycero-3-phosphate + H2O → pmet_HMR_7598  (cytosol)
   Genes: PLPP1 or LPIN2 or PLPPR2 or PLPPR4 or LPIN3 or LPIN1 or PLPP2 or PLPP5 or PLPP3 or PLPP4

5. (No1)
   7.8468e-07 prot_O14494 [extracellular] + pmet_HMR_7598 [cytosol] → 1-alkyl-2-acylglycerol [cytosol] + Pi [cytosol]
   Genes: PLPP1

6. (arm)
   1-alkyl-2-acylglycerol + CDP-choline → pmet_HMR_7600  (cytosol)
   Genes: CHPT1 or CEPT1

7. (No1)
   0.99562 prot_Q8WUD6 [extracellular] + pmet_HMR_7600 [cytosol] → 1-radyl-2-acyl-sn-glycero-3-phosphocholine [cytosol] + CMP [cytosol]
   Genes: CHPT1

8. (arm)
   1-radyl-2-acyl-sn-glycero-3-phosphocholine + H2O → pmet_HMR_7615  (cytosol)
   Genes: PLA2G4C or PLA2G12A or JMJD7-PLA2G4B or PLAAT3 or PLA2G6 or PLA2G2A or PLA2G4B

9. (No1)
   1.3275e-08 prot_Q9UP65 [extracellular] + pmet_HMR_7615 [cytosol] → 1-organyl-2-lyso-sn-glycero-3-phosphocholine [cytosol] + fatty acid-LD-TG2 pool [cytosol]
   Genes: PLA2G4C

10. (arm)
   1-organyl-2-lyso-sn-glycero-3-phosphocholine + acyl-CoA-LD-TG2 pool → pmet_HMR_7614  (cytosol)
   Genes: LPCAT2 or LPCAT3 or LPCAT1 or LPCAT4

11. (No1)
   0.00038389 prot_Q7L5N7 [extracellular] + pmet_HMR_7614 [cytosol] → 1-radyl-2-acyl-sn-glycero-3-phosphocholine [cytosol] + CoA [cytosol]
   Genes: LPCAT2

12. (No2)
   0.00038389 prot_Q6P1A2 [extracellular] + pmet_HMR_7614 [cytosol] → 1-radyl-2-acyl-sn-glycero-3-phosphocholine [cytosol] + CoA [cytosol]
   Genes: LPCAT3

13. (No3)
   0.00038389 prot_Q8NF37 [extracellular] + pmet_HMR_7614 [cytosol] → 1-radyl-2-acyl-sn-glycero-3-phosphocholine [cytosol] + CoA [cytosol]
   Genes: LPCAT1

14. (No4)
   0.00038389 prot_Q643R3 [extracellular] + pmet_HMR_7614 [cytosol] → 1-radyl-2-acyl-sn-glycero-3-phosphocholine [cytosol] + CoA [cytosol]
   Genes: LPCAT4

15. (No2)
   1.3275e-08 prot_Q9BZM1 [extracellular] + pmet_HMR_7615 [cytosol] → 1-organyl-2-lyso-sn-glycero-3-phosphocholine [cytosol] + fatty acid-LD-TG2 pool [cytosol]
   Genes: PLA2G12A

16. (No3)
   0.00025253 prot_P53816 [extracellular] + pmet_HMR_7615 [cytosol] → 1-organyl-2-lyso-sn-glycero-3-phosphocholine [cytosol] + fatty acid-LD-TG2 pool [cytosol]
   Genes: PLAAT3

17. (No4)
   1.3275e-08 prot_O60733 [extracellular] + pmet_HMR_7615 [cytosol] → 1-organyl-2-lyso-sn-glycero-3-phosphocholine [cytosol] + fatty acid-LD-TG2 pool [cytosol]
   Genes: PLA2G6

18. (No5)
   1.3275e-08 prot_P14555 [extracellular] + pmet_HMR_7615 [cytosol] → 1-organyl-2-lyso-sn-glycero-3-phosphocholine [cytosol] + fatty acid-LD-TG2 pool [cytosol]
   Genes: PLA2G2A

19. (No6)
   1.3275e-08 prot_P0C869 [extracellular] + pmet_HMR_7615 [cytosol] → 1-organyl-2-lyso-sn-glycero-3-phosphocholine [cytosol] + fatty acid-LD-TG2 pool [cytosol]
   Genes: PLA2G4B

20. (No2)
   0.0046975 prot_Q9Y6K0 [extracellular] + pmet_HMR_7600 [cytosol] → 1-radyl-2-acyl-sn-glycero-3-phosphocholine [cytosol] + CMP [cytosol]
   Genes: CEPT1

21. (No2)
   7.8468e-07 prot_Q92539 [extracellular] + pmet_HMR_7598 [cytosol] → 1-alkyl-2-acylglycerol [cytosol] + Pi [cytosol]
   Genes: LPIN2

22. (No3)
   7.8468e-07 prot_Q96GM1 [extracellular] + pmet_HMR_7598 [cytosol] → 1-alkyl-2-acylglycerol [cytosol] + Pi [cytosol]
   Genes: PLPPR2

23. (No4)
   7.8468e-07 prot_Q7Z2D5 [extracellular] + pmet_HMR_7598 [cytosol] → 1-alkyl-2-acylglycerol [cytosol] + Pi [cytosol]
   Genes: PLPPR4

24. (No5)
   7.8468e-07 prot_Q9BQK8 [extracellular] + pmet_HMR_7598 [cytosol] → 1-alkyl-2-acylglycerol [cytosol] + Pi [cytosol]
   Genes: LPIN3

25. (No6)
   7.8468e-07 prot_Q14693 [extracellular] + pmet_HMR_7598 [cytosol] → 1-alkyl-2-acylglycerol [cytosol] + Pi [cytosol]
   Genes: LPIN1

26. (No7)
   7.8468e-07 prot_O43688 [extracellular] + pmet_HMR_7598 [cytosol] → 1-alkyl-2-acylglycerol [cytosol] + Pi [cytosol]
   Genes: PLPP2

27. (No8)
   7.8468e-07 prot_Q8NEB5 [extracellular] + pmet_HMR_7598 [cytosol] → 1-alkyl-2-acylglycerol [cytosol] + Pi [cytosol]
   Genes: PLPP5

28. (No9)
   7.8468e-07 prot_O14495 [extracellular] + pmet_HMR_7598 [cytosol] → 1-alkyl-2-acylglycerol [cytosol] + Pi [cytosol]
   Genes: PLPP3

29. (No10)
   7.8468e-07 prot_Q5VZY2 [extracellular] + pmet_HMR_7598 [cytosol] → 1-alkyl-2-acylglycerol [cytosol] + Pi [cytosol]
   Genes: PLPP4

30. (arm)
   1-(1-alkenyl)-sn-glycero-3-phosphoethanolamine + acyl-CoA-LD-TG2 pool → pmet_HMR_7602  (cytosol)
   Genes: LPCAT2 or LPCAT3 or LPCAT1 or LPCAT4

31. (No1)
   0.00038389 prot_Q7L5N7 [extracellular] + pmet_HMR_7602 [cytosol] → CoA [cytosol] + O-1-alk-1-enyl-2-acyl-sn-glycero-3-phosphoethanolamine [cytosol]
   Genes: LPCAT2

32. (arm)
   H2O + O-1-alk-1-enyl-2-acyl-sn-glycero-3-phosphoethanolamine → pmet_HMR_7603  (cytosol)
   Genes: PLA2G4C or PLA2G12A or JMJD7-PLA2G4B or PLAAT3 or PLA2G6 or PLA2G2A or PLA2G4B

33. (No1)
   1.3275e-08 prot_Q9UP65 [extracellular] + pmet_HMR_7603 [cytosol] → 1-(1-alkenyl)-sn-glycero-3-phosphoethanolamine [cytosol] + fatty acid-LD-TG2 pool [cytosol]
   Genes: PLA2G4C

34. (No2)
   1.3275e-08 prot_Q9BZM1 [extracellular] + pmet_HMR_7603 [cytosol] → 1-(1-alkenyl)-sn-glycero-3-phosphoethanolamine [cytosol] + fatty acid-LD-TG2 pool [cytosol]
   Genes: PLA2G12A

35. (No3)
   0.00025253 prot_P53816 [extracellular] + pmet_HMR_7603 [cytosol] → 1-(1-alkenyl)-sn-glycero-3-phosphoethanolamine [cytosol] + fatty acid-LD-TG2 pool [cytosol]
   Genes: PLAAT3

36. (No4)
   1.3275e-08 prot_O60733 [extracellular] + pmet_HMR_7603 [cytosol] → 1-(1-alkenyl)-sn-glycero-3-phosphoethanolamine [cytosol] + fatty acid-LD-TG2 pool [cytosol]
   Genes: PLA2G6

37. (No5)
   1.3275e-08 prot_P14555 [extracellular] + pmet_HMR_7603 [cytosol] → 1-(1-alkenyl)-sn-glycero-3-phosphoethanolamine [cytosol] + fatty acid-LD-TG2 pool [cytosol]
   Genes: PLA2G2A

38. (No6)
   1.3275e-08 prot_P0C869 [extracellular] + pmet_HMR_7603 [cytosol] → 1-(1-alkenyl)-sn-glycero-3-phosphoethanolamine [cytosol] + fatty acid-LD-TG2 pool [cytosol]
   Genes: PLA2G4B

39. (reversible) (arm)
   CMP + O-1-alk-1-enyl-2-acyl-sn-glycero-3-phosphoethanolamine → pmet_HMR_7604_REV  (cytosol)
   Genes: CEPT1 or SELENOI

40. (reversible) (No1)
   0.0046975 prot_Q9Y6K0 [extracellular] + pmet_HMR_7604_REV [cytosol] → 1-alkenyl-2-acylglycerol [cytosol] + CDP-ethanolamine [cytosol]
   Genes: CEPT1

41. (arm)
   1-alkenyl-2-acylglycerol + CDP-ethanolamine → pmet_HMR_7604  (cytosol)
   Genes: CEPT1 or SELENOI

42. (No1)
   0.0046975 prot_Q9Y6K0 [extracellular] + pmet_HMR_7604 [cytosol] → CMP [cytosol] + O-1-alk-1-enyl-2-acyl-sn-glycero-3-phosphoethanolamine [cytosol]
   Genes: CEPT1

43. (No2)
   0.0046975 prot_Q9C0D9 [extracellular] + pmet_HMR_7604 [cytosol] → CMP [cytosol] + O-1-alk-1-enyl-2-acyl-sn-glycero-3-phosphoethanolamine [cytosol]
   Genes: SELENOI

44. (reversible) (No2)
   0.0046975 prot_Q9C0D9 [extracellular] + pmet_HMR_7604_REV [cytosol] → 1-alkenyl-2-acylglycerol [cytosol] + CDP-ethanolamine [cytosol]
   Genes: SELENOI

45. (No2)
   0.00038389 prot_Q6P1A2 [extracellular] + pmet_HMR_7602 [cytosol] → CoA [cytosol] + O-1-alk-1-enyl-2-acyl-sn-glycero-3-phosphoethanolamine [cytosol]
   Genes: LPCAT3

46. (No3)
   0.00038389 prot_Q8NF37 [extracellular] + pmet_HMR_7602 [cytosol] → CoA [cytosol] + O-1-alk-1-enyl-2-acyl-sn-glycero-3-phosphoethanolamine [cytosol]
   Genes: LPCAT1

47. (No4)
   0.00038389 prot_Q643R3 [extracellular] + pmet_HMR_7602 [cytosol] → CoA [cytosol] + O-1-alk-1-enyl-2-acyl-sn-glycero-3-phosphoethanolamine [cytosol]
   Genes: LPCAT4

48. (arm)
   1-alkyl-2-acetyl-sn-glycerol + CDP-choline → pmet_HMR_7610  (cytosol)
   Genes: CHPT1 or CEPT1

49. (No1)
   0.99562 prot_Q8WUD6 [extracellular] + pmet_HMR_7610 [cytosol] → 2-acetyl-1-alkyl-sn-glycero-3-phosphocholine [cytosol] + CMP [cytosol]
   Genes: CHPT1

50. (reversible) (arm)
   2-acetyl-1-alkyl-sn-glycero-3-phosphocholine + CMP → pmet_HMR_7610_REV  (cytosol)
   Genes: CHPT1 or CEPT1

51. (reversible) (No1)
   0.99562 prot_Q8WUD6 [extracellular] + pmet_HMR_7610_REV [cytosol] → 1-alkyl-2-acetyl-sn-glycerol [cytosol] + CDP-choline [cytosol]
   Genes: CHPT1

52. (reversible) (No2)
   0.0046975 prot_Q9Y6K0 [extracellular] + pmet_HMR_7610_REV [cytosol] → 1-alkyl-2-acetyl-sn-glycerol [cytosol] + CDP-choline [cytosol]
   Genes: CEPT1

53. (No2)
   0.0046975 prot_Q9Y6K0 [extracellular] + pmet_HMR_7610 [cytosol] → 2-acetyl-1-alkyl-sn-glycero-3-phosphocholine [cytosol] + CMP [cytosol]
   Genes: CEPT1